SRR9220730.asm1 (Gibbons-Lab/2021_microbiome_course_data): Amino acids and related molecules
Organism: an organism or community that the file does not name
16 reactions and 10 genes.
The model file names no subsystems; reactions are grouped by the subsystem or pathway that their identifiers have in BiGG, VMH, KEGG or MetaCyc, so a group may be only a fragment of its pathway.

- Acetyl-CoA + H2O + 2,3,4,5-Tetrahydrodipicolinate ⇌ N Acetyl L 2 amino 6 oxopimelate + CoA in the cytosol. Tetrahydrodipicolinate acetyltransferase (EC 2.3.1.-, 2.3.1.89), no gene assigned.
- N Acetyl L 2 amino 6 oxopimelate + L-Glutamate → N6 Acetyl LL 2 6 diaminopimelate + 2-Oxoglutarate in the cytosol. Acetyl L L diaminopimelate aminotransferase, encoded by k141_70_21.
- N6 Acetyl LL 2 6 diaminopimelate + H2O ⇌ LL-2,6-Diaminoheptanedioate + Acetate in the cytosol. N6 acetyl LL 2 6 diaminoheptanedioate amidohydrolase, no gene assigned.
- (R)-2,3-Dihydroxy-3-methylpentanoate → R 2 Oxo 3 methylpentanoate + H2O in the cytosol. Dihydroxy acid dehydratase  2 3 dihydroxy 3 methylpentanoate, encoded by k141_50_64.
- H2O + L-Isoleucine + NAD+ ⇌ R 2 Oxo 3 methylpentanoate + H+ + NADH + Ammonium in the cytosol. Isoleucine dehydrogenase (EC 1.4.1.20, 1.4.1.9), no gene assigned.
- L-Glutamine + 5-[(5-phospho-1-deoxyribulos-1-ylamino)methylideneamino]-1-(5-phosphoribosyl)imidazole-4-carboxamide → 5-Amino-1-(5-Phospho-D-ribosyl)imidazole-4-carboxamide + D-erythro-1-(Imidazol-4-yl)glycerol 3-phosphate + L-Glutamate + H+ in the cytosol. Imidazole glycerol 3 phosphate synthase (EC 2.4.2.-, 4.1.3.-), encoded by k141_7_17 or (k141_48_8 and k141_7_17).
- D-erythro-1-(Imidazol-4-yl)glycerol 3-phosphate → H2O + 3-(Imidazol-4-yl)-2-oxopropyl phosphate in the cytosol. Imidazoleglycerol phosphate dehydratase (EC 4.2.1.19), encoded by k141_48_6.
- N2-Acetyl-L-ornithine + L-Glutamate ⇌ N-Acetyl-L-glutamate + L Ornithine in the cytosol. Ornithine transacetylase (EC 2.3.1.35), encoded by k141_58_70.
- Carbamoyl phosphate + L Ornithine ⇌ L-Citrulline + H+ + Phosphate in the cytosol. Ornithine carbamoyltransferase (EC 2.1.3.3), encoded by k141_58_67.
- L Methionine S oxide + Reduced thioredoxin → H2O + L-Methionine + Oxidized thioredoxin in the cytosol. L methionine S oxide reductase  trdrd (EC 1.8.4.13, 1.8.4.14), encoded by k141_27_2.
- Hydrogen peroxide + L-Methionine → H2O + L methionine R oxide in the cytosol. L methionine R oxide  H2O2, encoded by k141_27_2.
- L methionine R oxide + Reduced thioredoxin → H2O + L-Methionine + Oxidized thioredoxin in the cytosol. L methionine R oxide reductase  trdrd, encoded by k141_27_2.
- H2O + 1-(5-Phosphoribosyl)-AMP → 1-(5-Phosphoribosyl)-5-[(5-phosphoribosylamino)methylideneamino]imidazole-4-carboxamide in the cytosol. Phosphoribosyl AMP cyclohydrolase (EC 3.5.4.19), encoded by k141_7_16.
- L-Cysteate + H+ → CO2 + Taurine in the cytosol. Sulfinoalanine decarboxylase (EC 4.1.1.15, 4.1.1.29), no gene assigned.
- Methanethiol + O-Succinyl-L-homoserine → H+ + L-Methionine + Succinate in the cytosol. O succinylhomoserine lyase  methanethiol (EC 4.2.99.9), encoded by k141_59_46.
- L-Cysteine + H2O → Hydrogen sulfide + Ammonium + Pyruvate in the cytosol. Tryptophanase  L cysteine (EC 4.4.1.1, 4.4.1.28, 4.4.1.8), encoded by k141_59_46.